Lactobacillus crispatus strain VMC3 (Tjmoutinho/Lactobacillus): Glycine, serine and threonine metabolism
Organism: Lactobacillus crispatus
15 reactions and 16 genes.
The model file names no subsystems; reactions are grouped by the subsystem or pathway that their identifiers have in BiGG, VMH, KEGG or MetaCyc, so a group may be only a fragment of its pathway.

1. ATP:L-aspartate 4-phosphotransferase, EC 2.7.2.4
   ATP + L-Aspartate <=> ADP + 4-Phospho-L-aspartate  (cytosol)
   Genes: 47770_._28_._peg_._2215 or 47770_._28_._peg_._442

2. L-Aspartate-4-semialdehyde:NADP+ oxidoreductase (phosphorylating), EC 1.2.1.11
   NADPH + H+ + 4-Phospho-L-aspartate => NADP + Phosphate + L-Aspartate4-semialdehyde  (cytosol)
   Genes: 47770_._28_._peg_._2208 or 47770_._28_._peg_._2208

3. L-Homoserine:NAD+ oxidoreductase, EC 1.1.1.3
   NAD + L-Homoserine <=> NADH + H+ + L-Aspartate4-semialdehyde  (cytosol)
   Genes: 47770_._28_._peg_._440 or 47770_._28_._peg_._440

4. L-Homoserine:NADP+ oxidoreductase, EC 1.1.1.3
   NADP + L-Homoserine <=> NADPH + H+ + L-Aspartate4-semialdehyde  (cytosol)
   Genes: 47770_._28_._peg_._440 or 47770_._28_._peg_._440

5. ATP:(R)-glycerate 3-phosphotransferase, EC 2.7.1.31
   ATP + Glycerate <=> ADP + H+ + 3-Phosphoglycerate  (cytosol)
   Genes: 47770_._28_._peg_._1948 or 47770_._28_._peg_._931

6. D-Glycerate:NADP+ 2-oxidoreductase, EC 1.1.1.79, 1.1.1.81
   NADP + Glycerate <=> NADPH + H+ + Hydroxypyruvate  (cytosol)
   Genes: 47770_._28_._peg_._742 or 47770_._28_._peg_._742

7. D-Glycerate:NAD+ 2-oxidoreductase, EC 1.1.1.26, 1.1.1.29, 1.1.1.81
   NAD + Glycerate <=> NADH + H+ + Hydroxypyruvate  (cytosol)
   Genes: 47770_._28_._peg_._742 or 47770_._28_._peg_._742 or 47770_._28_._peg_._742

8. ATP:L-homoserine O-phosphotransferase, EC 2.7.1.39
   ATP + L-Homoserine <=> ADP + H+ + O-Phospho-L-homoserine  (cytosol)
   Genes: 47770_._28_._peg_._439

9. O-phospho-L-homoserine phosphate-lyase (adding water;L-threonine-forming), EC 4.2.3.1, 4.2.99.2
   H2O + O-Phospho-L-homoserine => Phosphate + L-Threonine  (cytosol)
   Genes: 47770_._28_._peg_._441

10. L-Arginine:glycine amidinotransferase, EC 2.1.4.1
   Glycine + L-Arginine <=> Ornithine + Glycocyamine  (cytosol)
   Genes: 47770_._28_._peg_._1589 or 47770_._28_._peg_._644

11. rxn12191, EC 1.1.1.-, 1.1.1.1
   NADP + Choline <=> NADPH + H+ + Betaine aldehyde  (cytosol)
   Genes: 47770_._28_._peg_._1050

12. choline dehydrogenase, EC 1.1.1.1
   NAD + Choline <=> NADH + H+ + Betaine aldehyde  (cytosol)
   Genes: 47770_._28_._peg_._1050

13. L-serine ammonia-lyase, EC 4.2.1.13, 4.3.1.17, 4.3.1.19
   L-Serine => NH3 + Pyruvate  (cytosol)
   Genes: 47770_._28_._peg_._344 and 47770_._28_._peg_._345

14. 5,10-Methylenetetrahydrofolate:glycine hydroxymethyltransferase, EC 2.1.2.1
   H2O + Glycine + 5-10-Methylenetetrahydrofolate <=> L-Serine + Tetrahydrofolate  (cytosol)
   Genes: 47770_._28_._peg_._141

15. S-aminomethyldihydrolipoylprotein:(6S)-tetrahydrofolate aminomethyltransferase (ammonia-forming), EC 2.1.2.10
   Tetrahydrofolate + S-Aminomethyldihydrolipoylprotein => NH3 + 5-10-Methylenetetrahydrofolate + Dihydrolipolprotein  (cytosol)
   Genes: 47770_._28_._peg_._1648

Genes: 47770_._28_._peg_._344, 47770_._28_._peg_._345, 47770_._28_._peg_._2215, 47770_._28_._peg_._442, 47770_._28_._peg_._1948, 47770_._28_._peg_._931, 47770_._28_._peg_._141, 47770_._28_._peg_._440, 47770_._28_._peg_._2208, 47770_._28_._peg_._742, 47770_._28_._peg_._439, 47770_._28_._peg_._1589, 47770_._28_._peg_._644, 47770_._28_._peg_._1050, 47770_._28_._peg_._441, 47770_._28_._peg_._1648